bg11-EX_photon_e478.046-control_2h_30Context_Model (extrevaro/e-merlin): Valine, leucine, and isoleucine metabolism
Organism: an organism or community that the file does not name
17 reactions and 13 genes.
The model file names no subsystems; reactions are grouped by the subsystem or pathway that their identifiers have in BiGG, VMH, KEGG or MetaCyc, so a group may be only a fragment of its pathway.

- H+ + 2 Pyruvate -> CO2 + (S)-2-Acetolactate in the cytosol. Acetolactate synthase (EC 2.2.1.6), encoded by SGL_RS09105 and SGL_RS09150 and SGL_RS13860.
- H+ + Nicotinamide adenine dinucleotide phosphate - reduced + (S)-2-Acetolactate -> Nicotinamide adenine dinucleotide phosphate + (R)-2,3-Dihydroxy-3-methylbutanoate in the cytosol. Ketol-acid reductoisomerase (2,3-dihydroxy-3-methylbutanoate) (EC 1.1.1.383, 1.1.1.86), encoded by SGL_RS17215.
- (R)-2,3-Dihydroxy-3-methylbutanoate -> H2O + 3-Methyl-2-oxobutanoate in the cytosol. Dihydroxy-acid dehydratase (2,3-dihydroxy-3-methylbutanoate) (EC 4.2.1.9), encoded by SGL_RS18015.
- H2O + Acetyl-CoA + 3-Methyl-2-oxobutanoate -> H+ + Coenzyme A + 3-Carboxy-3-hydroxy-4-methylpentanoate in the cytosol. 2-isopropylmalate synthase (EC 2.3.3.13), encoded by SGL_RS11140 or SGL_RS12850.
- H2O + 2-Isopropylmaleate <-> 3-Carboxy-3-hydroxy-4-methylpentanoate in the cytosol. 2-isopropylmalate hydratase (EC 4.2.1.33), encoded by SGL_RS10800 and SGL_RS17620.
- 2-Oxoglutarate + L-Valine <-> L-Glutamate + 3-Methyl-2-oxobutanoate in the cytosol. Valine transaminase (EC 2.6.1.42, 2.6.1.6), encoded by SGL_RS16510.
- 2-Oxoglutarate + L-Isoleucine <-> L-Glutamate + (S)-3-Methyl-2-oxopentanoate in the cytosol. Isoleucine transaminase (EC 2.6.1.42), encoded by SGL_RS16510.
- L-Glutamate + 4-Methyl-2-oxopentanoate -> 2-Oxoglutarate + L-Leucine in the cytosol. Leucine transaminase (irreversible) (EC 2.6.1.42, 2.6.1.6, 2.6.1.67), encoded by SGL_RS16510.
- 2-Oxoglutarate + L-Leucine <-> L-Glutamate + 4-Methyl-2-oxopentanoate in the cytosol. Leucine transaminase (EC 2.6.1.42, 2.6.1.6, 2.6.1.67), encoded by SGL_RS16510.
- Nicotinamide adenine dinucleotide + 3-Hydroxy-2-methylpropanoate -> H+ + Nicotinamide adenine dinucleotide - reduced + (S)-Methylmalonate semialdehyde in the cytosol. 3-hydroxyisobutyrate dehydrogenase (EC 1.1.1.35), encoded by SGL_RS13640.
- Nicotinamide adenine dinucleotide + 3-Carboxy-2-hydroxy-4-methylpentanoate -> H+ + Nicotinamide adenine dinucleotide - reduced + 3-Carboxy-4-methyl-2-oxopentanoate in the cytosol. 3-isopropylmalate dehydrogenase (EC 1.1.1.85), encoded by SGL_RS09375.
- H+ + 3-Carboxy-4-methyl-2-oxopentanoate -> CO2 + 4-Methyl-2-oxopentanoate in the cytosol. 2-Oxo-4-methyl-3-carboxypentanoate decarboxylation (EC 1.1.1.85), no gene assigned.
- 3-Carboxy-2-hydroxy-4-methylpentanoate <-> H2O + 2-Isopropylmaleate in the cytosol. 3-isopropylmalate dehydratase (EC 4.2.1.33), encoded by SGL_RS10800 and SGL_RS17620.
- L-Threonine -> Ammonium + 2-Oxobutanoate in the cytosol. L-threonine deaminase (EC 4.3.1.19), encoded by SGL_RS06140.
- H+ + Pyruvate + 2-Oxobutanoate -> CO2 + (S)-2-Aceto-2-hydroxybutanoate in the cytosol. 2-aceto-2-hydroxybutanoate synthase (EC 2.2.1.6), encoded by SGL_RS09105 and SGL_RS09150 and SGL_RS13860.
- H+ + Nicotinamide adenine dinucleotide phosphate - reduced + (S)-2-Aceto-2-hydroxybutanoate -> Nicotinamide adenine dinucleotide phosphate + (R)-2,3-Dihydroxy-3-methylpentanoate in the cytosol. Ketol-acid reductoisomerase (2-Acetolactate) (EC 1.1.1.86), encoded by SGL_RS17215.
- (R)-2,3-Dihydroxy-3-methylpentanoate -> H2O + (S)-3-Methyl-2-oxopentanoate in the cytosol. Dihydroxy-acid dehydratase (2,3-dihydroxy-3-methylpentanoate) (EC 4.2.1.9), encoded by SGL_RS18015.

Genes: SGL_RS09105, SGL_RS09150, SGL_RS13860, SGL_RS13640, SGL_RS16510, SGL_RS18015, SGL_RS09375, SGL_RS10800, SGL_RS17620, SGL_RS11140, SGL_RS12850, SGL_RS17215, SGL_RS06140